Cardiolipin Biosynthesis CL(i-13:0/i-21:0/i-16:0/i-14:0) (SMP0060029, PW060975)

Organism: Homo sapiens
Category: Metabolite Pathway / Disease

Summary:
Cardiolipin (CL) is an important component of the inner mitochondrial membrane where it constitutes about 20% of the total lipid composition. It is essential for the optimal function of numerous enzymes that are involved in mitochondrial energy metabolism. (Wikipedia) Cardiolipin biosynthesis occurs mainly in the mitochondria, but there also exists an alternative synthesis route for CDP-diacylglycerol that takes place in the endoplasmic reticulum. This second route may supplement this pathway. All membrane-localized enzymes are coloured dark green in the image. First, dihydroxyacetone phosphate (or glycerone phosphate) from glycolysis is used by the cytosolic enzyme glycerol-3-phosphate dehydrogenase [NAD(+)] to synthesize sn-glycerol 3-phosphate. Second, the mitochondrial outer membrane enzyme glycerol-3-phosphate acyltransferase esterifies an acyl-group to the sn-1 position of sn-glycerol 3-phosphate to form 1-acyl-sn-glycerol 3-phosphate (lysophosphatidic acid or LPA). Third, the enzyme 1-acyl-sn-glycerol-3-phosphate acyltransferase converts LPA into phosphatidic acid (PA or 1,2-diacyl-sn-glycerol 3-phosphate) by esterifying an acyl-group to the sn-2 position of the glycerol backbone. PA is then transferred to the inner mitochondrial membrane to continue cardiolipin synthesis. Fourth, magnesium-dependent phosphatidate cytidylyltransferase catalyzes the conversion of PA into CDP-diacylglycerol. Fifth, CDP-diacylglycerol--glycerol-3-phosphate 3-phosphatidyltransferase synthesizes phosphatidylglycerophosphate (PGP). Sixth, phosphatidylglycerophosphatase and protein-tyrosine phosphatase dephosphorylates PGP to form phosphatidylglycerol (PG). Last, cardiolipin synthase catalyzes the synthesis of cardiolipin by transferring a phosphatidyl group from a second CDP-diacylglycerol to PG. It requires a divalent metal cation cofactor. Newly synthesized cardiolipins undergo remodeling, a process carried out by the enzyme tafazzin. A mutated tafazzin gene disrupts this post-synthetic remodeling and causes Barth syndrome (BTHS), an X-linked human disease (PMID: 16973164). BTHS patients seem to lack acyl specificity and consequently, many potential cardiolipin species can exist (PMID: 16226238).

Reactions and transport:
1. NADH + Dihydroxyacetone phosphate + Hydrogen Ion => NAD + Glycerol 3-phosphate; enzyme: Glycerol-3-phosphate dehydrogenase [NAD(+)], cytoplasmic (GPD1)
2. Isotridecanoyl-CoA + Glycerol 3-phosphate => Coenzyme A + LPA(i-13:0/0:0); enzyme: Glycerol-3-phosphate acyltransferase 1, mitochondrial (GPAM)
3. LPA(i-13:0/0:0) + Isoheneicosanoyl-CoA => Coenzyme A + PA(i-13:0/i-21:0); enzyme: 1-acyl-sn-glycerol-3-phosphate acyltransferase epsilon (AGPAT5)
4. Cytidine triphosphate + PA(i-13:0/i-21:0) => CDP-DG(i-13:0/i-21:0) + Pyrophosphate; enzyme: Phosphatidate cytidylyltransferase 2 (CDS2); EC 2.7.7.41
5. CDP-DG(i-13:0/i-21:0) + Glycerol 3-phosphate => Cytidine monophosphate + PGP(i-13:0/i-21:0); enzyme: CDP-diacylglycerol--glycerol-3-phosphate 3-phosphatidyltransferase, mitochondrial (PGS1); EC 2.7.8.5
6. PGP(i-13:0/i-21:0) + Water => PG(i-13:0/i-21:0) + Phosphate; enzyme: Phosphatidylglycerophosphatase and protein-tyrosine phosphatase 1 (PTPMT1)
7. CDP-DG(i-16:0/i-14:0) + PG(i-13:0/i-21:0) => Cytidine monophosphate + CL(i-13:0/i-21:0/i-16:0/i-14:0); enzyme: Cardiolipin synthase (CRLS1)

Linked pathways:
Glycolysis via Dihydroxyacetone phosphate

Proteins:
Phosphatidate cytidylyltransferase 2 (CDS2, O95674); Cardiolipin synthase (CRLS1, Q9UJA2); CDP-diacylglycerol--glycerol-3-phosphate 3-phosphatidyltransferase, mitochondrial (PGS1, Q32NB8); Glycerol-3-phosphate acyltransferase 1, mitochondrial (GPAM, Q9HCL2); Glycerol-3-phosphate dehydrogenase [NAD(+)], cytoplasmic (GPD1, P21695); Phosphatidylglycerophosphatase and protein-tyrosine phosphatase 1 (PTPMT1, Q8WUK0); 1-acyl-sn-glycerol-3-phosphate acyltransferase epsilon (AGPAT5, Q9NUQ2)

Metabolites:
CDP-DG(i-13:0/i-21:0); CDP-DG(i-16:0/i-14:0); CL(i-13:0/i-21:0/i-16:0/i-14:0); Coenzyme A; Cytidine monophosphate; Cytidine triphosphate; Dihydroxyacetone phosphate; Glycerol 3-phosphate; Hydrogen Ion; Isoheneicosanoyl-CoA; Isotridecanoyl-CoA; LPA(i-13:0/0:0); NAD; NADH; PA(i-13:0/i-21:0); PG(i-13:0/i-21:0); PGP(i-13:0/i-21:0); Phosphate; Pyrophosphate; Water

References:
PMID 16678169, PMID 21173190, PMID 22409430, PMID 18238778, PMID 16460752, PMID 24549054, PMID 7772607, PMID 14702039, PMID 17974005